D-Alanine metabolism in Enterococcus faecalis
Subsystem of 657310.3 (emmamglass/PATHGENN), a genome-scale metabolic model of Enterococcus faecalis. It holds 3 reactions and 6 genes.
The model file names no subsystems; reactions are grouped by the subsystem or pathway that their identifiers have in BiGG, VMH, KEGG or MetaCyc, so a group may be only a fragment of its pathway.
Identifiers like ene:ENT_22440 are KEGG genes, often of other species, which seem to stand in for this genome's matching genes.

reaction | equation | compartment | EC | gene rule | PMID
ALAR | L-Alanine <-> D-Alanine | cytosol | 5.1.1.1 | ene:ENT_22440 or rrs:RoseRS_2559 | -
ALAALAr | 2 D-Alanine + ATP -> Ala-Ala + ADP + Phosphate + H+ | cytosol | 6.3.2.4 | efl:EF62_1216 or emt:CPZ25_010890 | -
D-Alanine:poly(ribitol phosphate) ligase (AMP-forming) | (Ribitol phosphate)n + ATP + D-Alanine <-> O-D-Alanyl-poly(ribitol phosphate) + PPi + AMP + H+ | cytosol | 6.1.1.13 | efa:EF2747 or efi:OG1RF_12112 | -